mut_unconstrained (babakml/FBA_perturbation): Valine, leucine, and isoleucine metabolism
Organism: an organism or community that the file does not name
6 reactions and 6 genes.
The model file names no subsystems; reactions are grouped by the subsystem or pathway that their identifiers have in BiGG, VMH, KEGG or MetaCyc, so a group may be only a fragment of its pathway.

1. valine transaminase (VALTA), EC 2.6.1.42
   2-Oxoglutarate + L-Valine <=> L-Glutamate + 3-Methyl-2-oxobutanoate  (cytosol)
   Genes: EF1793

2. isoleucine transaminase (ILETA), EC 2.6.1.42
   2-Oxoglutarate + L-Isoleucine <=> L-Glutamate + (S)-3-Methyl-2-oxopentanoate  (cytosol)
   Genes: EF1793

3. leucine transaminase (LEUTA), EC 2.6.1.42
   L-Leucine + 2-Oxoglutarate <=> L-Glutamate + 4-Methyl-2-oxopentanoate  (cytosol)
   Genes: EF1793

4. acetolactate synthase (Also catalyzes ACHBS) (ACLS), EC 2.2.1.6
   2 Pyruvate + H+ <=> alac_S + CO2  (cytosol)
   Genes: EF1213

5. L-threonine deaminase (THRD_L), EC 4.3.1.19
   L-Threonine <=> 2-Oxobutanoate + Ammonium  (cytosol)
   Genes: (EF0098 and EF0099) or (EF2721 and EF2722)

6. 2-aceto-2-hydroxybutanoate synthase (ACHBS), EC 2.2.1.6
   Pyruvate + H+ + 2-Oxobutanoate <=> CO2 + (S)-2-Aceto-2-hydroxybutanoate  (cytosol)
   Genes: EF1213